One subsystem of 1717.498 (emmamglass/PATHGENN), a genome-scale metabolic model of Corynebacterium diphtheriae: 7 reactions and 4 genes.
The model file names no subsystems; reactions are grouped by the subsystem or pathway that their identifiers have in BiGG, VMH, KEGG or MetaCyc, so a group may be only a fragment of its pathway.
The model names genes by KEGG entries, such as cdd:CDCE8392_0720. These are probably homologs, not this organism's own genes.

- 4-(Phosphonooxy)-threonine + 2-Oxoglutarate ⇌ 2-Oxo-3-hydroxy-4-phosphobutanoate + L-Glutamate in the cytosol. O-Phospho-4-hydroxy-L-threonine:2-oxoglutarate aminotransferase (EC 2.6.1.52), encoded by cdd:CDCE8392_0720.
- Pyridoxal + ATP ⇌ Pyridoxal phosphate + ADP + H+ in the cytosol. Rxnbwi-11.D (EC 2.7.1.35), encoded by cdp:CD241_1647.
- Pyridoxol + ATP ⇌ Pyridoxine phosphate + ADP + H+ in the cytosol. 2.7.1.35 (Plastidal) (EC 2.7.1.-), encoded by cdp:CD241_1647.
- PM + ATP ⇌ Pyridoxamine phosphate + ADP + H+ in the cytosol. 2.7.1.35 (Plastidal), encoded by cdp:CD241_1647.
- NAD + 4-(Phosphonooxy)-threonine ⇌ 2-Amino-3-oxo-4-phosphonooxybutyrate + NADH + H+ in the cytosol. NAD-dependent threonine 4-phosphate dehydrogenase (EC 1.1.1.262), encoded by rhj:HZY79_12550.
- H+ + 2-Amino-3-oxo-4-phosphonooxybutyrate → 3-Amino-2-oxopropyl phosphate + CO2 in the cytosol. rxn05116, encoded by rhj:HZY79_12550.
- H2O + 4-(Phosphonooxy)-threonine → 4-Hydroxy-L-threonine + Phosphate in the cytosol. O-Phospho-4-hydroxy-L-threonine phospho-lyase (adding water) (EC 4.2.3.1), encoded by cdd:CDCE8392_1559.

Subsystem: Vitamin B6 metabolism